Cardiolipin Biosynthesis CL(a-13:0/15:0/i-21:0/i-22:0) (SMP0232285)

Organism: Homo sapiens
Category: Metabolite Pathway / Metabolic

Description
Cardiolipin (CL) is an important component of the inner mitochondrial membrane where it constitutes about 20% of the total lipid composition. It is essential for the optimal function of numerous enzymes that are involved in mitochondrial energy metabolism (Wikipedia). Cardiolipin biosynthesis occurs mainly in the mitochondria, but there also exists an alternative synthesis route for CDP-diacylglycerol that takes place in the endoplasmic reticulum. This second route may supplement this pathway. All membrane-localized enzymes are coloured dark green in the image. First, dihydroxyacetone phosphate (or glycerone phosphate) from glycolysis is used by the cytosolic enzyme glycerol-3-phosphate dehydrogenase [NAD(+)] to synthesize sn-glycerol 3-phosphate. Second, the mitochondrial outer membrane enzyme glycerol-3-phosphate acyltransferase esterifies an acyl-group to the sn-1 position of sn-glycerol 3-phosphate to form 1-acyl-sn-glycerol 3-phosphate (lysophosphatidic acid or LPA). Third, the enzyme 1-acyl-sn-glycerol-3-phosphate acyltransferase converts LPA into phosphatidic acid (PA or 1,2-diacyl-sn-glycerol 3-phosphate) by esterifying an acyl-group to the sn-2 position of the glycerol backbone. PA is then transferred to the inner mitochondrial membrane to continue cardiolipin synthesis. Fourth, magnesium-dependent phosphatidate cytidylyltransferase catalyzes the conversion of PA into CDP-diacylglycerol. Fifth, CDP-diacylglycerol--glycerol-3-phosphate 3-phosphatidyltransferase synthesizes phosphatidylglycerophosphate (PGP). Sixth, phosphatidylglycerophosphatase and protein-tyrosine phosphatase dephosphorylates PGP to form phosphatidylglycerol (PG). Last, cardiolipin synthase catalyzes the synthesis of cardiolipin by transferring a phosphatidyl group from a second CDP-diacylglycerol to PG. It requires a divalent metal cation cofactor.

Reactions among these elements
1. Dihydroxyacetone phosphate + NADH => Glycerol 3-phosphate + NAD; catalysed by Glycerol-3-phosphate dehydrogenase [NAD(+)], cytoplasmic (GPD1)
2. Anteisotridecanoyl-CoA + Glycerol 3-phosphate => Coenzyme A + LysoPA(a-13:0/0:0); catalysed by Glycerol-3-phosphate acyltransferase (GPAM)

Proteins
Glycerol-3-phosphate dehydrogenase [NAD(+)], cytoplasmic (GPD1, P21695); 1-Acyl-sn-glycerol-3-phosphate acyltransferase epsilon (AGPAT5, Q9NUQ2); Phosphatidate cytidylyltransferase 2 (CDS2, O95674); CDP-diacylglycerol--glycerol-3-phosphate 3-phosphatidyltransferase, mitochondrial (PGS1, Q32NB8); Phosphatidylglycerophosphatase and protein-tyrosine phosphatase 1 (PTPMT1, Q8WUK0); Cardiolipin synthase (CRLS1, Q9UJA2); Glycerol-3-phosphate acyltransferase

Genes in the diagram
GPAM

Metabolites
Anteisotridecanoyl-CoA; CDP-DG(i-21:0/i-22:0); Coenzyme A; Cytidine monophosphate; Cytidine triphosphate; Dihydroxyacetone phosphate; Glycerol 3-phosphate; Hydrogen Ion; LysoPA(a-13:0/0:0); NAD; NADH; Pentadecanoyl-CoA; PG(16:0/16:0); Phosphate; Pyrophosphate; Water

References
PMID 16678169, PMID 21173190, PMID 22409430, PMID 16460752, PMID 24549054, PMID 7772607, PMID 14702039, PMID 17974005